Path2Models BMID000000141511: Polyketide sugar unit biosynthesis
Organism: Lactococcus lactis subsp. cremoris (strain MG1363)
4 reactions and 4 genes.
The model assigns no subsystems; reactions are grouped by the KEGG pathway of their KEGG reaction, so a group may be only a fragment of its pathway. Arrows are two-way because the pipeline did not curate directions.

- H(+) + dTDP-4-dehydro-6-deoxy-L-mannose(2-) + NADPH <-> NADP(+) + dTDP-6-deoxy-beta-L-mannose in the intracellular. dTDP-6-deoxy-L-talose:NADP+ 4-oxidoreductase (EC 1.1.1.133, 1.1.1.134), encoded by llmg_0210. KEGG R02776, R02777.
- dTDP-4-dehydro-6-deoxy-L-mannose(2-) <-> dTDP-4-dehydro-6-deoxy-alpha-D-glucose in the intracellular. dTDP-4-dehydro-6-deoxy-D-glucose 3,5-epimerase (EC 5.1.3.13), encoded by llmg_0207. KEGG R06514.
- H2O + dTDP-4-dehydro-6-deoxy-alpha-D-glucose <-> dTDP-alpha-D-glucose in the intracellular. dTDPglucose 4,6-hydro-lyase (EC 4.2.1.46), encoded by llmg_0209. KEGG R06513.
- H(+) + diphosphate(3-) + dTDP-alpha-D-glucose <-> H(+) + dTTP(3-) + alpha-D-glucose 1-phosphate(2-) in the intracellular. dTTP:alpha-D-glucose-1-phosphate thymidylyltransferase (EC 2.7.7.24, 2.7.7.33), encoded by llmg_0206. KEGG R02328.